One subsystem of AraRoot (ssbio/AraRoot), a genome-scale metabolic model of Arabidopsis thaliana: 6 reactions and 6 genes.
The model file names no subsystems; reactions are grouped by the subsystem or pathway that their identifiers have in BiGG, VMH, KEGG or MetaCyc, so a group may be only a fragment of its pathway.

1. Acetyl-CoA:orthophosphate acetyltransferase
   Phosphate + Acetyl-CoA => Acetylphosphate + CoA  (mitochondrion)

2. (5-Glutamyl)-peptide:amino-acid 5-glutamyltransferase
   Taurine + (5-L-Glutamyl)-peptide => 5-Glutamyl-taurine + Peptide  (compartment p)
   Genes: GGT1

3. 3-Sulfino-L-alanine carboxy-lyase
   3-Sulfinoalanine <=> CO2 + Hypotaurine  (cytosol)
   Genes: GAD2 or GAD3 or GAD4 or GAD5 or GAD

4. Cysteamine:oxygen oxidoreductase
   O2 + Cysteamine <=> Hypotaurine  (cytosol)

5. acetyl-phosphate:sulfite S-acetyltransferase (acyl-phosphate
   Phosphate + Sulfoacetaldehyde <=> Sulfite + Acetylphosphate  (compartment p)

6. (5-Glutamyl)-peptide:amino-acid 5-glutamyltransferase
   Taurine + (5-L-Glutamyl)-peptide => 5-Glutamyl-taurine + Peptide  (cytosol)
   Genes: GGT1

Subsystem: Taurine and hypotaurine metabolism